bin1 (pavan-kumar-s/community_modelling): trehalose degradation IV
Organism: an organism or community that the file does not name
3 reactions and 3 genes.

1. ATP:D-glucose 6-phosphotransferase, EC 2.7.1.1, 2.7.1.2
   D-Glucose + ATP -> H+ + ADP + D-glucose-6-phosphate  (cytosol)
   Genes: NODE_1_1130575_1129706 or NODE_11_149116_148235 or NODE_3_117934_118839

2. ATP:beta-D-glucose 6-phosphotransferase, EC 2.7.1.1, 2.7.1.2
   beta-D-Glucose + ATP -> H+ + ADP + beta-D-Glucose 6-phosphate  (cytosol)
   Genes: NODE_1_1130575_1129706 or NODE_11_149116_148235 or NODE_3_117934_118839

3. ATP:alpha-D-glucose 6-phosphotransferase, EC 2.7.1.1, 2.7.1.2
   ATP + ALPHA-D-GLUCOSE -> H+ + ADP + 6-O-phosphonato-alpha-D-glucopyranose  (cytosol)
   Genes: NODE_1_1130575_1129706 or NODE_11_149116_148235 or NODE_3_117934_118839